One subsystem of KBase model GCF_000011385.1, a genome-scale metabolic model of Gloeobacter violaceus PCC 7421: 12 reactions and 15 genes.
The model file names no subsystems; reactions are grouped by the subsystem or pathway that their identifiers have in BiGG, VMH, KEGG or MetaCyc, so a group may be only a fragment of its pathway.

reaction | equation | compartment | EC | gene rule | PMID
acetyl-CoA:L-serine O-acetyltransferase | Acetyl-CoA + L-Serine -> CoA + O-Acetyl-L-serine | cytosol | 2.3.1.30 | gvip346 and gll1785 | -
O3-acetyl-L-serine:hydrogen-sulfide 2-amino-2-carboxyethyltransferase | H2S + O-Acetyl-L-serine -> Acetate + L-Cysteine | cytosol | 2.5.1.47, 2.5.1.65 | gll0765 and gvip092 | -
S-methyl-5'-thioadenosine:phosphate S-methyl-5-thio-alpha-D-ribosyl-transferase | Phosphate + 5-Methylthioadenosine <-> Adenine + methylthioribose-1-phosphate | cytosol | 2.4.2.28 | gll2424 | -
5-Methylthio-5-deoxy-D-ribose-1-phosphate ketol-isomerase | methylthioribose-1-phosphate <-> methylthioribulose-1-phosphate | cytosol | 5.3.1.23 | gll0195 | -
Acetyl-CoA:L-homoserine O-acetyltransferase | Acetyl-CoA + L-Homoserine -> CoA + O-Acetyl-L-homoserine | cytosol | 2.3.1.31 | gll2500 | -
O-acetyl-L-homoserine acetate-lyase (L-homocysteine forming) | H2S2O3 + O-Acetyl-L-homoserine + trdrd -> Acetate + H+ + Sulfite + Homocysteine + trdox | cytosol | - | glr1145 and glr3658 | -
5-Methyltetrahydrofolate:L-homocysteine S-methyltransferase | Homocysteine + 5-Methyltetrahydrofolate <-> L-Methionine + Tetrahydrofolate | cytosol | 2.1.1.13 | gvip051 | -
ATP:L-methionine S-adenosyltransferase | H2O + ATP + L-Methionine -> Phosphate + PPi + S-Adenosyl-L-methionine + H+ | cytosol | 2.5.1.6 | gll2577 | -
L-methionine:oxidized-thioredoxin S-oxidoreductase | H2O + L-Methionine + trdox <-> L-Methionine S-oxide + trdrd | cytosol | 1.8.4.13, 1.8.4.14 | glr2516 and gll1819 | -
2-keto-4-methylthiobutyrate transamination | L-Glutamate + 4-methylthio 2-oxobutyrate <-> 2-Oxoglutarate + L-Methionine | cytosol | 2.6.1.5, 2.6.1.57 | gll3116 | -
S-Adenosyl-L-homocysteine hydrolase | H2O + S-Adenosyl-homocysteine <-> Homocysteine + Adenosine | cytosol | 3.3.1.1 | glr3183 | -
O-acetyl-L-homoserine:hydrogen sulfide S-(3-amino-3-carboxypropyl)transferase | H2S + O-Acetyl-L-homoserine -> Acetate + Homocysteine | cytosol | 2.5.1.49, 4.2.99.10 | glr1145 and glr3658 | -

Subsystem: Cysteine and methionine metabolism